iJM658 (Fxe/biomodels): Thiamine metabolism
Organism: an organism or community that the file does not name
7 reactions and 6 genes.

reaction | equation | compartment | EC | gene rule | PMID
thiamine biosynthesis protein ThiC | AIR + H2O => 0.5 O2 + AHM + PI + GLAL + H | cytosol | - | CgS9114_14922 | -
hydroxymethylpyrimidine/phosphomethylpyrimidine kinase (thiD) | AHM + ATP => AHMP + H + ADP | cytosol | - | CgS9114_07150 | -
hydroxymethylpyrimidine/phosphomethylpyrimidine kinase (thiD) | AHMP + ATP => ADP + 2MAHMP | cytosol | - | CgS9114_07150 | -
thiamine-phosphate pyrophosphorylase (thiE) | THZP + H + 2MAHMP => PPi + THMP | cytosol | - | CgS9114_11722 | -
ATP:thiamin-phosphate phosphotransferase | ATP + THMP => THDP + ADP | cytosol | - | CgS9114_14847 | -
glycine oxidase (thiO) | GLY => IMGLY + 3 H | cytosol | - | CgS9114_11727 | -
hydroxyethylthiazole kinase (thiM) | THZ + ATP => THZP + H + ADP | cytosol | - | CgS9114_07145 | -